AGORA 1.03 Staphylococcus capitis CR0101: Aminosugar metabolism
Organism: Staphylococcus capitis CR0101
11 reactions and 11 genes.

reaction | equation | compartment | EC | gene rule | PMID
Phosphoacetylglucosamine Mutase | N-acetyl-D-glucosamine 6-phosphate(2-) <=> N-Acetyl-D-glucosamine 1-phosphate | cytosol | 5.4.2.3 | g.209242.CDS.2218 | -
UDP-N-Acetylglucosamine Diphosphorylase | N-Acetyl-D-glucosamine 1-phosphate + proton + UTP => Diphosphate + UDP-N-acetyl-alpha-D-glucosamine(2-) | cytosol | 2.7.7.23 | (g.209242.CDS.1979 and g.209242.CDS.1979) or g.209242.CDS.2385 | -
UDP-N-acetylglucosamine 2-epimerase | UDP-N-acetyl-alpha-D-glucosamine(2-) <=> UDP-N-acetyl-D-mannosamine | cytosol | 5.1.3.14 | g.209242.CDS.2100 | -
beta-1,4-N-acetylmannosaminyltransferase | UDP-N-acetyl-D-mannosamine + Undecaprenyl diphospho N-acetyl-glucosamine <=> N-Acetyl-beta-D-mannosaminyl-1,4-N-acetyl-D- glucosaminyldiphosphoundecaprenol + proton + UDP | cytosol | - | g.209242.CDS.1741 | -
UDP-N-acetyl-D-glucosamine 2-epimerase (Hydrolysis) | Water + UDP-N-acetyl-alpha-D-glucosamine(2-) <=> N-acetyl-D-mannosamine + proton + UDP | cytosol | 3.2.1.183, 5.1.3.14, 5.1.3.7 | g.209242.CDS.2100 | -
UDP-N-Acetylglucosamine 4-Epimerase | UDP-N-acetyl-alpha-D-glucosamine(2-) <=> UDP-N-acetyl-D-galactosamine(2-) | cytosol | 5.1.3.2, 5.1.3.7 | unknown gene | -
UDP-N-acetylglucosamine 1-carboxyvinyltransferase (EC 2.5.1.7) | Phosphoenolpyruvate + UDP-N-acetyl-alpha-D-glucosamine(2-) <=> hydrogenphosphate + UDP-N-acetyl-3-O-(1-carboxyvinyl)-D-glucosamine | cytosol | 2.5.1.7 | g.209242.CDS.2015 or g.209242.CDS.2353 | -
N-Acetylglucosamine-6-Phosphate Deacetylase | N-acetyl-D-glucosamine 6-phosphate(2-) + Water => acetate + D-Glucosamine 6-phosphate | cytosol | 3.5.1.25 | g.209242.CDS.1306 | -
Glucosamine-6-Phosphate Deaminase | D-Glucosamine 6-phosphate + Water => D-Fructose 6-phosphate + Ammonium | cytosol | 3.5.99.6 | g.209242.CDS.1297 | -
Glutamine-Fructose-6-Phosphate Transaminase | D-Fructose 6-phosphate + L-glutamine => D-Glucosamine 6-phosphate + L-glutamate(1-) | cytosol | 2.6.1.16 | g.209242.CDS.2337 | -
CDPglucose 4,6-hydro-lyase | CDPglucose => CDP-4-dehydro-6-deoxy-D-glucose + Water | cytosol | - | g.209242.CDS.2367 | -

Genes: g.209242.CDS.2218, g.209242.CDS.1306, g.209242.CDS.2367, g.209242.CDS.1297, g.209242.CDS.2337, g.209242.CDS.1741, g.209242.CDS.2100, g.209242.CDS.2015, g.209242.CDS.2353, g.209242.CDS.1979, g.209242.CDS.2385